Protein export - Salmonella enterica subsp. enterica serovar Agona SL483
KEGG pathway sea03060
Organism: Salmonella enterica subsp. enterica serovar Agona SL483 (Prokaryotes > Bacteria > Enterobacteria > Salmonella)
Projected from a reference pathway through KEGG orthologs, so not all of it need apply to this organism.
Class: Genetic Information Processing > Folding, sorting and degradation

The protein export is the active transport of proteins from the cytoplasm to the exterior of the cell, or to the periplasmic compartment in Gram-negative bacteria. The sec dependent pathway is the general protein export system that transports newly synthesized proteins into or across the cell membrane. The translocation channel is formed from a conserved trimeric membrane protein complex, called the Sec61/SecY complex. The twin-arginine translocation (Tat) pathway is another protein transport system that transports folded proteins in bacteria, archaea, and chloroplasts. Many Tat systems comprise three functionally different membrane proteins, TatA, TatB, and TatC, but TatA and TatE seem to have overlapping functions, with TatA having by far the more important role.

Genes:
secY (SeAg_B3616): preprotein translocase, SecY subunit [K03076]
secE (SeAg_B4389): preprotein translocase subunit secE [K03073]
secG (SeAg_B3482): preprotein translocase, SecG subunit [K03075]
secD (SeAg_B0446): protein-export membrane protein SecD [K03072]
secF (SeAg_B0447): protein-export membrane protein SecF [K03074]
yajC (SeAg_B0445): preprotein translocase, YajC subunit [K03210]
SeAg_B4069: inner membrane protein OxaA [K03217]
secA (SeAg_B0153): preprotein translocase, SecA subunit [K03070; EC 7.4.2.8]
secB (SeAg_B3919): protein-export chaperone SecB [K03071]
ffh (SeAg_B2823): signal recognition particle protein [K03106; EC 3.6.5.4]
srpB (SeAg_B0508): Bacterial signal recognition particle RNA [K01983]
SeAg_B3773: cell division protein FtsY [K03110]
SeAg_B2121: arsenical pump-driving ATPase [K01551; EC 7.3.2.7, 7.3.-.-]
SeAg_B4204: Sec-independent protein translocase protein TatA [K03116]
SeAg_B4205: Sec-independent protein translocase protein TatB [K03117]
tatC (SeAg_B4206): twin arginine-targeting protein translocase TatC [K03118]
SeAg_B0673: twin arginine-targeting protein translocase, TatA/E family [K03425]
lepB (SeAg_B2745): signal peptidase I [K03100; EC 3.4.21.89]
lspA (SeAg_B0052): signal peptidase II [K03101; EC 3.4.23.36]
